One subsystem of EMBL GEMs Streptococcus sanguinis SK36, a genome-scale metabolic model of Streptococcus sanguinis SK36: 10 reactions and 3 genes.
The model file names no subsystems; reactions are grouped by the subsystem or pathway that their identifiers have in BiGG, VMH, KEGG or MetaCyc, so a group may be only a fragment of its pathway.

1. 3  nucleotidase  3  AMP, EC 3.1.3.6
   H2O + 3'-AMP -> Adenosine + Phosphate  (cytosol)
   Genes: YP_001034252.1

2. 3  nucleotidase  3  UMP, EC 3.1.3.6
   H2O + 3'-UMP -> Phosphate + Uridine  (cytosol)
   Genes: YP_001034252.1

3. 3  nucleotidase  3  cMP, EC 3.1.3.6
   H2O + 3'-cmp -> Cytidine + Phosphate  (cytosol)
   Genes: YP_001034252.1

4. 3  nucleotidase  guanosine 3  phosphate, EC 3.1.3.6
   H2O + 3'-GMP -> Guanosine + Phosphate  (cytosol)
   Genes: YP_001034252.1

5. NAD kinase  GTP, EC 2.7.1.23
   GTP + NAD+ -> GDP + H+ + NADP+  (cytosol)
   Genes: YP_001035163.1

6. NAD kinase  dATP, EC 2.7.1.23
   DATP + NAD+ -> DADP + H+ + NADP+  (cytosol)
   Genes: YP_001035163.1

7. NAD kinase  dGTP, EC 2.7.1.23
   DGTP + NAD+ -> DGDP + H+ + NADP+  (cytosol)
   Genes: YP_001035163.1

8. NAD kinase  dCTP, EC 2.7.1.23
   DCTP + NAD+ -> DCDP + H+ + NADP+  (cytosol)
   Genes: YP_001035163.1

9. NAD kinase  dTTP, EC 2.7.1.23
   DTTP + NAD+ -> DTDP + H+ + NADP+  (cytosol)
   Genes: YP_001035163.1

10. Phosphoribosylaminoimidazole synthetase, EC 6.3.3.1
   ATP + 2-(Formamido)-N1-(5-phospho-D-ribosyl)acetamidine -> ADP + 5-amino-1-(5-phospho-D-ribosyl)imidazole + H+ + Phosphate  (cytosol)
   Genes: YP_001034049.1

Subsystem: Nucleotides and nucleic acids